TRUNC_070 (petemeng/metagenomics-best-practices): pyrimidine deoxyribonucleosides degradation
Organism: an organism or community that the file does not name
3 reactions and 1 gene.

1. Deoxyguanosine:orthophosphate ribosyltransferase (rxn01446_c0), EC 2.4.2.1
   Phosphate + Deoxyguanosine ⇌ Guanine + deoxyribose-1-phosphate  (cytosol)
   Genes: TRUNC_070__k141_45374_24

2. deoxyuridine:orthophosphate 2-deoxy-D-ribosyltransferase (rxn01799_c0), EC 2.4.2.1
   Phosphate + Deoxyuridine ⇌ Uracil + deoxyribose-1-phosphate  (cytosol)
   Genes: TRUNC_070__k141_45374_24

3. Deoxyinosine:orthophosphate ribosyltransferase (rxn01985_c0), EC 2.4.2.1
   Phosphate + Deoxyinosine ⇌ HYXN + deoxyribose-1-phosphate  (cytosol)
   Genes: TRUNC_070__k141_45374_24